A KEGG organism pathway
Organism: Carassius gibelio (silver crucian carp) (Eukaryotes > Animals > Fishes > Cypriniformes) (part 2 of 15)
Projected from a reference pathway through KEGG orthologs, so not all of it need apply to this organism.

[Reaction sequence 4]
Step 14: 5alpha-Cholest-8-en-3beta-ol <=> Lathosterol. Lathosterol <=> 5alpha-Cholest-8-en-3beta-ol (R03353, EC 5.3.3.5). Catalysed by cholestenol Delta-isomerase: ebp (128011579).
Step 15: Lathosterol <=> 7-Dehydrocholesterol. Lathosterol + 2 Ferrocytochrome b5 + Oxygen + 2 H+ <=> 7-Dehydrocholesterol + 2 Ferricytochrome b5 + 2 H2O (R07215, EC 1.14.19.20). Catalysed by Delta7-sterol 5-desaturase: 127942367, 127985742.
Step 16: 7-Dehydrocholesterol <=> Cholesterol. Cholesterol + NAD+ <=> 7-Dehydrocholesterol + NADH + H+ (R01451, EC 1.3.1.21). Catalysed by 7-dehydrocholesterol reductase: 127962617. Alternatively: Cholesterol + NADP+ <=> 7-Dehydrocholesterol + NADPH + H+ (R01456, EC 1.3.1.21). Catalysed by 7-dehydrocholesterol reductase: 127962617.

[Reaction sequence 5]
Step 1: Dolichyl phosphate <=> N-Acetyl-D-glucosaminyldiphosphodolichol. UDP-N-acetyl-alpha-D-glucosamine + Dolichyl phosphate <=> UMP + N-Acetyl-D-glucosaminyldiphosphodolichol (R05969, EC 2.7.8.15). Catalysed by UDP-N-acetylglucosamine--dolichyl-phosphate N-acetylglucosaminephosphotransferase: dpagt1 (127958291), 128008033.
Step 2: N-Acetyl-D-glucosaminyldiphosphodolichol <=> N,N'-Chitobiosyldiphosphodolichol. UDP-N-acetyl-D-glucosamine + N-Acetyl-D-glucosaminyldiphosphodolichol <=> UDP + N,N'-Chitobiosyldiphosphodolichol (R05970, EC 2.4.1.141). Catalysed by beta-1,4-N-acetylglucosaminyltransferase: zgc:92907 (127971954), alg13 (127985394), 128026961; beta-1,4-N-acetylglucosaminyltransferase: 127946091, alg14 (128012836).
Step 3: N,N'-Chitobiosyldiphosphodolichol <=> (GlcNAc)2 (Man)1 (PP-Dol)1. GDP-D-mannose + N,N'-Chitobiosyldiphosphodolichol <=> GDP + G00003 (R05972, EC 2.4.1.142). Catalysed by beta-1,4-mannosyltransferase: 127948873, 127953767.
Step 4: (GlcNAc)2 (Man)1 (PP-Dol)1 <=> (GlcNAc)2 (Man)2 (PP-Dol)1. GDP-D-mannose + G00003 <=> GDP + G00004 (R05973, EC 2.4.1.132). Catalysed by alpha-1,3/alpha-1,6-mannosyltransferase: alg2 (127975126).
Step 5: (GlcNAc)2 (Man)2 (PP-Dol)1 <=> (GlcNAc)2 (Man)3 (PP-Dol)1. GDP-D-mannose + G00004 <=> GDP + G00005 (R06238, EC 2.4.1.257). Catalysed by alpha-1,3/alpha-1,6-mannosyltransferase: alg2.
Step 6: (GlcNAc)2 (Man)3 (PP-Dol)1 <=> (GlcNAc)2 (Man)4 (PP-Dol)1. G00005 + GDP-D-mannose <=> G10526 + GDP (R06127, EC 2.4.1.131). Catalysed by alpha-1,2-mannosyltransferase: alg11 (127949617).
Step 7: (GlcNAc)2 (Man)4 (PP-Dol)1 <=> (GlcNAc)2 (Man)5 (PP-Dol)1. G10526 + GDP-D-mannose <=> G00006 + GDP (R06128, EC 2.4.1.131). Catalysed by alpha-1,2-mannosyltransferase: alg11.
Step 8: (GlcNAc)2 (Man)5 (PP-Dol)1 <=> (GlcNAc)2 (Man)6 (PP-Dol)1. Dolichyl phosphate D-mannose + G00006 <=> Dolichyl phosphate + G10595 (R06258, EC 2.4.1.258). Catalysed by alpha-1,3-mannosyltransferase: 127934919, 127951188.
Step 9: (GlcNAc)2 (Man)6 (PP-Dol)1 <=> (GlcNAc)2 (Man)7 (PP-Dol)1. Dolichyl phosphate D-mannose + G10595 <=> Dolichyl phosphate + G10596 (R06259, EC 2.4.1.259). Catalysed by alpha-1,2-mannosyltransferase: alg9 (127958613), 127994526.
Step 10: (GlcNAc)2 (Man)7 (PP-Dol)1 <=> (GlcNAc)2 (Man)8 (PP-Dol)1. Dolichyl phosphate D-mannose + G10596 <=> Dolichyl phosphate + G10597 (R06260, EC 2.4.1.260). Catalysed by alpha-1,6-mannosyltransferase: alg12 (127956944).
Step 11: (GlcNAc)2 (Man)8 (PP-Dol)1 <=> (GlcNAc)2 (Man)9 (PP-Dol)1. Dolichyl phosphate D-mannose + G10597 <=> Dolichyl phosphate + G00007 (R06261, EC 2.4.1.261). Catalysed by alpha-1,2-mannosyltransferase: alg9, 127994526.
Step 12: From the substrate of step 1: Dolichyl phosphate <=> Dolichyl beta-D-glucosyl phosphate. UDP-glucose + Dolichyl phosphate <=> UDP + Dolichyl beta-D-glucosyl phosphate (R01005, EC 2.4.1.117). Catalysed by dolichyl-phosphate beta-glucosyltransferase: alg5 (127966478), 128021052.
Step 13: Dolichyl beta-D-glucosyl phosphate + (GlcNAc)2 (Man)9 (PP-Dol)1 <=> (Glc)1 (GlcNAc)2 (Man)9 (PP-Dol)1. Dolichyl D-glucosyl phosphate + G00007 <=> Dolichyl phosphate + G10598 (R06262, EC 2.4.1.267). Catalysed by alpha-1,3-glucosyltransferase: alg6 (127959933).
Step 14: (Glc)1 (GlcNAc)2 (Man)9 (PP-Dol)1 <=> (Glc)2 (GlcNAc)2 (Man)9 (PP-Dol)1. Dolichyl D-glucosyl phosphate + G10598 <=> Dolichyl phosphate + G10599 (R06263, EC 2.4.1.265). Catalysed by alpha-1,3-glucosyltransferase: 127941842, 127986535.
Step 15: (Glc)2 (GlcNAc)2 (Man)9 (PP-Dol)1 <=> (Glc)3 (GlcNAc)2 (Man)9 (PP-Dol)1. Dolichyl D-glucosyl phosphate + G10599 <=> Dolichyl phosphate + G00008 (R06264, EC 2.4.1.256). Catalysed by alpha-1,2-glucosyltransferase: alg10 (127956946), 127972635.

[Reaction sequence 6]
Step 1: Acetyl-CoA + Oxaloacetate <=> Citrate. Citrate + CoA <=> Acetyl-CoA + H2O + Oxaloacetate (R00351, EC 2.3.3.1). Catalysed by citrate synthase: 127945135, cs (128011498).
Step 2: Citrate <=> Isocitrate. Citrate <=> cis-Aconitate + H2O (R01325, EC 4.2.1.3). Catalysed by aconitate hydratase: aco2 (127969122), aco1 (128016441), 128025185. Then: Isocitrate <=> cis-Aconitate + H2O (R01900, EC 4.2.1.3). Catalysed by aconitate hydratase: aco2, aco1, 128025185. Alternatively: Citrate <=> Isocitrate (R01324, EC 4.2.1.3). Catalysed by aconitate hydratase: aco2, aco1, 128025185.
Step 3: Isocitrate <=> 2-Oxoglutarate. Isocitrate + NADP+ <=> Oxalosuccinate + NADPH + H+ (R01899, EC 1.1.1.42). Catalysed by isocitrate dehydrogenase: 127934204, idh1 (127965502), idh2 (127977167), 128019842. Then: Oxalosuccinate <=> 2-Oxoglutarate + CO2 (R00268, EC 1.1.1.42). Catalysed by isocitrate dehydrogenase: 127934204, idh1, idh2, 128019842. Alternatively: Isocitrate + NADP+ <=> 2-Oxoglutarate + CO2 + NADPH + H+ (R00267, EC 1.1.1.42). Catalysed by isocitrate dehydrogenase: 127934204, idh1, idh2, 128019842. Alternatively: Isocitrate + NAD+ <=> 2-Oxoglutarate + CO2 + NADH + H+ (R00709, EC 1.1.1.41). Catalysed by isocitrate dehydrogenase (NAD+): 127942081, 127944808, 127947287, idh3b (127986608), 128011212, 128011683, 128014449.
Step 4: 2-Oxoglutarate + Enzyme N6-(lipoyl)lysine => [Dihydrolipoyllysine-residue succinyltransferase] S-succinyldihydrolipoyllysine. 2-Oxoglutarate + Thiamin diphosphate <=> 3-Carboxy-1-hydroxypropyl-ThPP + CO2 (R00621, EC 1.2.4.2). Catalysed by 2-oxoglutarate dehydrogenase E1 component: 127963276, ogdhb (127966220), ogdhl (127969793), 128018332. Then: 3-Carboxy-1-hydroxypropyl-ThPP + Enzyme N6-(lipoyl)lysine <=> [Dihydrolipoyllysine-residue succinyltransferase] S-succinyldihydrolipoyllysine + Thiamin diphosphate (R03316, EC 1.2.4.2). Catalysed by 2-oxoglutarate dehydrogenase E1 component: 127963276, ogdhb, ogdhl, 128018332. Alternatively: 2-Oxoglutarate + Enzyme N6-(lipoyl)lysine <=> [Dihydrolipoyllysine-residue succinyltransferase] S-succinyldihydrolipoyllysine + CO2 (R01700, EC 1.2.4.2). Catalysed by 2-oxoglutarate dehydrogenase E1 component: 127963276, ogdhb, ogdhl, 128018332.
Step 5: [Dihydrolipoyllysine-residue succinyltransferase] S-succinyldihydrolipoyllysine => Succinyl-CoA + Enzyme N6-(dihydrolipoyl)lysine. Succinyl-CoA + Enzyme N6-(dihydrolipoyl)lysine <=> CoA + [Dihydrolipoyllysine-residue succinyltransferase] S-succinyldihydrolipoyllysine (R02570, EC 2.3.1.61). Catalysed by 2-oxoglutarate dehydrogenase E2 component (dihydrolipoamide succinyltransferase): dlst (127933208), 127975807.
Step 6: Enzyme N6-(dihydrolipoyl)lysine <=> Enzyme N6-(lipoyl)lysine. Enzyme N6-(dihydrolipoyl)lysine + NAD+ <=> Enzyme N6-(lipoyl)lysine + NADH + H+ (R07618, EC 1.8.1.4). Catalysed by dihydrolipoyl dehydrogenase: 127947448, dldh (128014534).
Step 7: Succinyl-CoA <=> Succinate. GTP + Succinate + CoA <=> GDP + Orthophosphate + Succinyl-CoA (R00432, EC 6.2.1.4). Catalysed by succinyl-CoA synthetase alpha subunit: 127949154, suclg1 (128017340); succinyl-CoA synthetase beta subunit: 127959315, suclg2 (127968009), 128016175, 128022431. Alternatively: ITP + Succinate + CoA <=> IDP + Orthophosphate + Succinyl-CoA (R00727, EC 6.2.1.4). Catalysed by succinyl-CoA synthetase alpha subunit: 127949154, suclg1; succinyl-CoA synthetase beta subunit: 127959315, suclg2, 128016175, 128022431.
Step 8: Succinate <=> Fumarate. Quinone + Succinate <=> Hydroquinone + Fumarate (R02164, EC 1.3.5.1). Catalysed by succinate dehydrogenase (ubiquinone) flavoprotein subunit: sdha (127935740), 127979627; succinate dehydrogenase (ubiquinone) iron-sulfur subunit: 127944258, sdhb (127987558), 128011999; succinate dehydrogenase (ubiquinone) cytochrome b560 subunit: 127935063, sdhc (127951659); succinate dehydrogenase (ubiquinone) membrane anchor subunit: sdhdb (127972917), 128029455, sdhda (128031586).
Step 9: Fumarate <=> (S)-Malate. (S)-Malate <=> Fumarate + H2O (R01082, EC 4.2.1.2). Catalysed by fumarate hydratase, class II: 127969506, fh (128025578).
Step 10: (S)-Malate <=> Oxaloacetate. (S)-Malate + NAD+ <=> Oxaloacetate + NADH + H+ (R00342, EC 1.1.1.37). Catalysed by malate dehydrogenase: mdh1aa (127949004), mdh1ab (127975785), 128020941; malate dehydrogenase: 127966452, 128021072.

[Reaction sequence 7]
Step 1: beta-D-Glucose 6-phosphate <=> D-Glucono-1,5-lactone 6-phosphate. beta-D-Glucose 6-phosphate + NADP+ <=> D-Glucono-1,5-lactone 6-phosphate + NADPH + H+ (R02736, EC 1.1.1.363, 1.1.1.49). Catalysed by glucose-6-phosphate 1-dehydrogenase: 127944567, 128011261; hexose-6-phosphate dehydrogenase: h6pd (127959241), 128015869. Alternatively: beta-D-Glucose 6-phosphate + NAD+ <=> D-Glucono-1,5-lactone 6-phosphate + NADH + H+ (R10907, EC 1.1.1.363). Catalysed by glucose-6-phosphate 1-dehydrogenase: 127944567, 128011261.
Step 2: D-Glucono-1,5-lactone 6-phosphate <=> 6-Phospho-D-gluconate. D-Glucono-1,5-lactone 6-phosphate + H2O <=> 6-Phospho-D-gluconate (R02035, EC 3.1.1.31). Catalysed by 6-phosphogluconolactonase: pgls (127952089), 127953132; hexose-6-phosphate dehydrogenase: h6pd, 128015869.
Step 3: 6-Phospho-D-gluconate <=> D-Ribulose 5-phosphate. 6-Phospho-D-gluconate + NADP+ <=> D-Ribulose 5-phosphate + CO2 + NADPH + H+ (R01528, EC 1.1.1.44). Catalysed by 6-phosphogluconate dehydrogenase: 127945112, pgd (128011963). Alternatively: 6-Phospho-D-gluconate + NAD+ <=> D-Ribulose 5-phosphate + CO2 + NADH + H+ (R10221, EC 1.1.1.343). Catalysed by 6-phosphogluconate dehydrogenase: 127945112, pgd.
Step 4: D-Ribulose 5-phosphate <=> D-Xylulose 5-phosphate (R01529, EC 5.1.3.1). Catalysed by ribulose-phosphate 3-epimerase: 127964333, rpe (128019793).
Step 5: From the product of step 3: D-Ribulose 5-phosphate <=> D-Ribose 5-phosphate. D-Ribose 5-phosphate <=> D-Ribulose 5-phosphate (R01056, EC 5.3.1.6). Catalysed by ribose 5-phosphate isomerase A: 127970797, 128026365.
Step 6: D-Ribose 5-phosphate + D-Xylulose 5-phosphate <=> Sedoheptulose 7-phosphate + D-Glyceraldehyde 3-phosphate. Sedoheptulose 7-phosphate + D-Glyceraldehyde 3-phosphate <=> D-Ribose 5-phosphate + D-Xylulose 5-phosphate (R01641, EC 2.2.1.1). Catalysed by transketolase: 127944438, tkta (127967821), 128011572, 128022119.
Step 7: Sedoheptulose 7-phosphate + D-Glyceraldehyde 3-phosphate <=> D-Erythrose 4-phosphate + D-Fructose 6-phosphate (R08575, EC 2.2.1.2). Catalysed by transaldolase: taldo1 (127934575), 127977697.
Step 8: D-Erythrose 4-phosphate + D-Xylulose 5-phosphate <=> D-Fructose 6-phosphate + D-Glyceraldehyde 3-phosphate. D-Fructose 6-phosphate + D-Glyceraldehyde 3-phosphate <=> D-Erythrose 4-phosphate + D-Xylulose 5-phosphate (R01067, EC 2.2.1.1). Catalysed by transketolase: 127944438, tkta, 128011572, 128022119.
Step 9: D-Fructose 6-phosphate <=> alpha-D-Glucose 6-phosphate. alpha-D-Glucose 6-phosphate <=> D-Fructose 6-phosphate (R13199, EC 5.3.1.9). Catalysed by glucose-6-phosphate isomerase: 127947132, gpib (127977664), 128014362.
Step 10: alpha-D-Glucose 6-phosphate <=> beta-D-Glucose 6-phosphate (R02739, EC 5.3.1.9). Catalysed by glucose-6-phosphate isomerase: 127947132, gpib, 128014362.

[Reaction sequence 8]
Step 1: alpha-D-Glucose <=> alpha-D-Glucose 6-phosphate. ATP + alpha-D-Glucose <=> ADP + alpha-D-Glucose 6-phosphate (R01786, EC 2.7.1.1, 2.7.1.2). Catalysed by hexokinase: 127957204, 127970613, hk2 (128013740), hkdc1 (128026254), 128026255; glucokinase: 127964237, 128018420. Alternatively: alpha-D-Glucose + ADP <=> alpha-D-Glucose 6-phosphate + AMP (R09085, EC 2.7.1.147). Catalysed by ADP-dependent glucokinase: adpgk2 (127933562), 127947377, 127976429, adpgk (128014206).
Step 2: alpha-D-Glucose 6-phosphate <=> D-Fructose 6-phosphate. Reaction R13199 (127947132, gpib, 128014362), as in step 9 of reaction sequence 7.
Step 3: D-Fructose 6-phosphate <=> D-Fructose 1,6-bisphosphate. ATP + D-Fructose 6-phosphate <=> ADP + D-Fructose 1,6-bisphosphate (R00756, EC 2.7.1.11). Catalysed by 6-phosphofructokinase 1: 127935404, 127946252, pfkpb (127950779), 127968118, 127970928, pfkma (128011071), 128013044, 128015749, pfkla (128020263), 128021952.
Step 4: D-Fructose 1,6-bisphosphate <=> Glycerone phosphate + D-Glyceraldehyde 3-phosphate (R01068, EC 4.1.2.13). Catalysed by fructose-bisphosphate aldolase, class I: 127942001, 127951778, 127953560, aldob (127971905), aldoca (127972649), 127986070, aldoab (128025068), 128027804, 128029345.
Step 5: Glycerone phosphate <=> D-Glyceraldehyde 3-phosphate. D-Glyceraldehyde 3-phosphate <=> Glycerone phosphate (R01015, EC 5.3.1.1). Catalysed by triosephosphate isomerase (TIM): 127935482, tpi1b (127975165), 127979174, 128030767.
Step 6: D-Glyceraldehyde 3-phosphate <=> 3-Phospho-D-glyceroyl phosphate. D-Glyceraldehyde 3-phosphate + Orthophosphate + NAD+ <=> 3-Phospho-D-glyceroyl phosphate + NADH + H+ (R01061, EC 1.2.1.12). Catalysed by glyceraldehyde 3-phosphate dehydrogenase (phosphorylating): gapdh (127974929), 128030833; glyceraldehyde-3-phosphate dehydrogenase (phosphorylating), spermatogenic: 127974650, 128030912.
Step 7: 3-Phospho-D-glyceroyl phosphate <=> 3-Phospho-D-glycerate. ATP + 3-Phospho-D-glycerate <=> ADP + 3-Phospho-D-glyceroyl phosphate (R01512, EC 2.7.2.3). Catalysed by phosphoglycerate kinase: 127941967, 127986115.
Step 8: 3-Phospho-D-glycerate <=> 2-Phospho-D-glycerate. 2-Phospho-D-glycerate <=> 3-Phospho-D-glycerate (R01518, EC 5.4.2.11). Catalysed by 2,3-bisphosphoglycerate-dependent phosphoglycerate mutase: 127942069, 127948608, pgam1a (127970309), 127986178, 128019824, 128026116; bisphosphoglycerate/phosphoglycerate mutase: 127946682, bpgm (128014707).
Step 9: 2-Phospho-D-glycerate <=> Phosphoenolpyruvate. 2-Phospho-D-glycerate <=> Phosphoenolpyruvate + H2O (R00658, EC 4.2.1.11). Catalysed by enolase 1/2/3: 127935471, eno3 (127944261), 127944855, eno1b (127959555), 127970586, 127979171, 128011046, 128011559, 128015775; enolase 4: eno4 (127976213).
Step 10: Phosphoenolpyruvate <=> Pyruvate. ATP + Pyruvate <=> ADP + Phosphoenolpyruvate (R00200, EC 2.7.1.40). Catalysed by pyruvate kinase: pkma (127934517), 127947487, 127975300, 127977001, pkmb (128014573), pklr (128030259).

[Reaction sequence 9]
Step 1: Dolichyl phosphate D-mannose + [Protein]-L-serine <=> (Man)1 (Ser/Thr)1. Dolichyl phosphate D-mannose + [Protein]-L-serine <=> Dolichyl phosphate + G13027 (R07620, EC 2.4.1.109). Catalysed by dolichyl-phosphate-mannose-protein mannosyltransferase: pomt1 (127958105), pomt2 (127975896), 127998805.
Step 2: (Man)1 (Ser/Thr)1 <=> (GlcNAc)1 (Man)1 (Ser/Thr)1. UDP-N-acetyl-D-glucosamine + G13027 <=> UDP + G13087 (R11407, EC 2.4.1.312). Catalysed by protein O-mannose beta-1,4-N-acetylglucosaminyltransferase: 127975034, 128030866.
Step 3: (GlcNAc)1 (Man)1 (Ser/Thr)1 <=> O-mannose core M3. G13087 + UDP-N-acetyl-D-galactosamine <=> O-mannose core M3 + UDP (R12292, EC 2.4.1.313). Catalysed by beta-1,3-N-acetylgalactosaminyltransferase 2: b3galnt2 (127970406).
Step 4: O-mannose core M3 <=> Phospho-core M3. O-mannose core M3 + ATP <=> Phospho-core M3 + ADP (R12293, EC 2.7.1.183). Catalysed by glycoprotein-mannosyl O6-kinase: pomk (127969639).
Step 5: New starting compound: CTP + D-Ribitol 5-phosphate <=> CDP-ribitol. CTP + D-Ribitol 5-phosphate <=> Diphosphate + CDP-ribitol (R02921, EC 2.7.7.40). Catalysed by D-ribitol-5-phosphate cytidylyltransferase: crppa (127972749).
Step 6: CDP-ribitol + Phospho-core M3 <=> (GalNAc)1 (GlcNAc)1 (Man)1 (Rib-ol)1 (P)2 (Ser/Thr)1. Phospho-core M3 + CDP-ribitol <=> G13093 + CMP (R12294, EC 2.7.8.-). Catalysed by fukutin: fktn (127958780).
Step 7: (GalNAc)1 (GlcNAc)1 (Man)1 (Rib-ol)1 (P)2 (Ser/Thr)1 <=> (GalNAc)1 (GlcNAc)1 (Man)1 (Rib-ol)2 (P)3 (Ser/Thr)1. G13093 + CDP-ribitol <=> G13094 + CMP (R12295, EC 2.7.8.-). Catalysed by fukutin-related protein: fkrp (127972445).
Step 8: (GalNAc)1 (GlcNAc)1 (Man)1 (Rib-ol)2 (P)3 (Ser/Thr)1 <=> (GalNAc)1 (GlcNAc)1 (Man)1 (Rib-ol)2 (Xyl)1 (P)3 (Ser/Thr)1. UDP-D-xylose + G13094 <=> UDP + G13095 (R12244, EC 2.4.2.61). Catalysed by alpha-dystroglycan beta1,4-xylosyltransferase: rxylt1 (127934261), 127976937.
Step 9: (GalNAc)1 (GlcNAc)1 (Man)1 (Rib-ol)2 (Xyl)1 (P)3 (Ser/Thr)1 <=> (GalNAc)1 (GlcA)1 (GlcNAc)1 (Man)1 (Rib-ol)2 (Xyl)1 (P)3 (Ser/Thr)1. G13095 + UDP-D-glucuronate <=> G13096 + UDP (R12296, EC 2.4.1.-). Catalysed by beta-1,4-glucuronyltransferase 1: 127961407, b4gat1 (128017422).
Step 10: (GalNAc)1 (GlcA)1 (GlcNAc)1 (Man)1 (Rib-ol)2 (Xyl)1 (P)3 (Ser/Thr)1 <=> (GalNAc)1 (GlcA)1 (GlcNAc)1 (Man)1 (Rib-ol)2 (Xyl)2 (P)3 (Ser/Thr)1. G13096 + UDP-D-xylose <=> G13097 + UDP (R12297, EC 2.4.2.-). Catalysed by glycosyltransferase-like protein LARGE: 127934586, 127956425, 127972208, 127977483.
Step 11: (GalNAc)1 (GlcA)1 (GlcNAc)1 (Man)1 (Rib-ol)2 (Xyl)2 (P)3 (Ser/Thr)1 <=> (GalNAc)1 (GlcA)2 (GlcNAc)1 (Man)1 (Rib-ol)2 (Xyl)2 (P)3 (Ser/Thr)1. G13097 + UDP-D-glucuronate <=> G13098 + UDP (R12298, EC 2.4.1.-). Catalysed by glycosyltransferase-like protein LARGE: 127934586, 127956425, 127972208, 127977483.

[Reaction sequence 10 (genes listed for only part of it)]
Step 1: 5-Phospho-alpha-D-ribose 1-diphosphate + L-Glutamine <=> 5-Phosphoribosylamine. 5-Phosphoribosylamine + Diphosphate + L-Glutamate <=> L-Glutamine + 5-Phospho-alpha-D-ribose 1-diphosphate + H2O (R01072, EC 2.4.2.14). Catalysed by amidophosphoribosyltransferase: 127938625, ppat (127984092).
Step 2: 5-Phosphoribosylamine <=> 5'-Phosphoribosylglycinamide. ATP + 5-Phosphoribosylamine + Glycine <=> ADP + Orthophosphate + 5'-Phosphoribosylglycinamide (R04144, EC 6.3.4.13). Catalysed by phosphoribosylamine--glycine ligase / phosphoribosylglycinamide formyltransferase / phosphoribosylformylglycinamidine cyclo-ligase: gart (128014879).
Step 3: 5'-Phosphoribosylglycinamide <=> 5'-Phosphoribosyl-N-formylglycinamide. 10-Formyltetrahydrofolate + 5'-Phosphoribosylglycinamide <=> Tetrahydrofolate + 5'-Phosphoribosyl-N-formylglycinamide (R04325, EC 2.1.2.2). Catalysed by phosphoribosylamine--glycine ligase / phosphoribosylglycinamide formyltransferase / phosphoribosylformylglycinamidine cyclo-ligase: gart.
Step 4: 5'-Phosphoribosyl-N-formylglycinamide <=> 2-(Formamido)-N1-(5'-phosphoribosyl)acetamidine. ATP + 5'-Phosphoribosyl-N-formylglycinamide + L-Glutamine + H2O <=> ADP + Orthophosphate + 2-(Formamido)-N1-(5'-phosphoribosyl)acetamidine + L-Glutamate (R04463, EC 6.3.5.3). Catalysed by phosphoribosylformylglycinamidine synthase: 127938802, 127984082.
Step 5: 2-(Formamido)-N1-(5'-phosphoribosyl)acetamidine <=> Aminoimidazole ribotide. ATP + 2-(Formamido)-N1-(5'-phosphoribosyl)acetamidine <=> ADP + Orthophosphate + Aminoimidazole ribotide (R04208, EC 6.3.3.1). Catalysed by phosphoribosylamine--glycine ligase / phosphoribosylglycinamide formyltransferase / phosphoribosylformylglycinamidine cyclo-ligase: gart.
Step 6: Aminoimidazole ribotide <=> 5-Carboxyamino-1-(5-phospho-D-ribosyl)imidazole. Reaction R07404. No gene is listed for this step.
Step 7: 5-Carboxyamino-1-(5-phospho-D-ribosyl)imidazole <=> 1-(5-Phospho-D-ribosyl)-5-amino-4-imidazolecarboxylate. Reaction R07405. No gene is listed for this step.
  Alternative to steps 6-7: Aminoimidazole ribotide <=> 1-(5-Phospho-D-ribosyl)-5-amino-4-imidazolecarboxylate. 1-(5-Phospho-D-ribosyl)-5-amino-4-imidazolecarboxylate <=> Aminoimidazole ribotide + CO2 (R04209, EC 4.1.1.21). Catalysed by phosphoribosylaminoimidazole carboxylase / phosphoribosylaminoimidazole-succinocarboxamide synthase: 127938623, paics (127984087).
Step 8: 1-(5-Phospho-D-ribosyl)-5-amino-4-imidazolecarboxylate <=> 1-(5'-Phosphoribosyl)-5-amino-4-(N-succinocarboxamide)-imidazole. ATP + 1-(5-Phospho-D-ribosyl)-5-amino-4-imidazolecarboxylate + L-Aspartate <=> ADP + Orthophosphate + 1-(5'-Phosphoribosyl)-5-amino-4-(N-succinocarboxamide)-imidazole (R04591, EC 6.3.2.6). Catalysed by phosphoribosylaminoimidazole carboxylase / phosphoribosylaminoimidazole-succinocarboxamide synthase: 127938623, paics.
Step 9: 1-(5'-Phosphoribosyl)-5-amino-4-(N-succinocarboxamide)-imidazole <=> 1-(5'-Phosphoribosyl)-5-amino-4-imidazolecarboxamide. 1-(5'-Phosphoribosyl)-5-amino-4-(N-succinocarboxamide)-imidazole <=> Fumarate + 1-(5'-Phosphoribosyl)-5-amino-4-imidazolecarboxamide (R04559, EC 4.3.2.2). Catalysed by adenylosuccinate lyase: 127946227, adsl (127953555).
Step 10: 1-(5'-Phosphoribosyl)-5-amino-4-imidazolecarboxamide <=> 1-(5'-Phosphoribosyl)-5-formamido-4-imidazolecarboxamide. 10-Formyltetrahydrofolate + 1-(5'-Phosphoribosyl)-5-amino-4-imidazolecarboxamide <=> Tetrahydrofolate + 1-(5'-Phosphoribosyl)-5-formamido-4-imidazolecarboxamide (R04560, EC 2.1.2.3). Catalysed by phosphoribosylaminoimidazolecarboxamide formyltransferase / IMP cyclohydrolase: atic (127949682).
Step 11: 1-(5'-Phosphoribosyl)-5-formamido-4-imidazolecarboxamide <=> IMP. IMP + H2O <=> 1-(5'-Phosphoribosyl)-5-formamido-4-imidazolecarboxamide (R01127, EC 3.5.4.10). Catalysed by phosphoribosylaminoimidazolecarboxamide formyltransferase / IMP cyclohydrolase: atic.

[Reaction sequence 11]
Step 1: L-Lysine <=> N6-(L-1,3-Dicarboxypropyl)-L-lysine. N6-(L-1,3-Dicarboxypropyl)-L-lysine + NADP+ + H2O <=> L-Lysine + 2-Oxoglutarate + NADPH + H+ (R00716, EC 1.5.1.8). Catalysed by alpha-aminoadipic semialdehyde synthase: aass (127947095), 127953010.
Step 2: N6-(L-1,3-Dicarboxypropyl)-L-lysine <=> L-2-Aminoadipate 6-semialdehyde. N6-(L-1,3-Dicarboxypropyl)-L-lysine + NAD+ + H2O <=> L-Glutamate + L-2-Aminoadipate 6-semialdehyde + NADH + H+ (R02313, EC 1.5.1.9). Catalysed by alpha-aminoadipic semialdehyde synthase: aass, 127953010.
Step 3: L-2-Aminoadipate 6-semialdehyde <=> L-2-Aminoadipate. L-2-Aminoadipate 6-semialdehyde + NAD+ + H2O <=> L-2-Aminoadipate + NADH + H+ (R03102, EC 1.2.1.31). Catalysed by aldehyde dehydrogenase family 7 member A1: aldh7a1 (127966182). Alternatively: L-2-Aminoadipate 6-semialdehyde + NADP+ + H2O <=> L-2-Aminoadipate + NADPH + H+ (R03103, EC 1.2.1.31). Catalysed by aldehyde dehydrogenase family 7 member A1: aldh7a1.
Step 4: L-2-Aminoadipate <=> 2-Oxoadipate. L-2-Aminoadipate + 2-Oxoglutarate <=> 2-Oxoadipate + L-Glutamate (R01939, EC 2.6.1.39). Catalysed by kynurenine/2-aminoadipate aminotransferase: aadat (128017423).
Step 5: 2-Oxoadipate + Enzyme N6-(lipoyl)lysine => [Dihydrolipoyllysine-residue succinyltransferase] S-glutaryldihydrolipoyllysine. 2-Oxoadipate + Enzyme N6-(lipoyl)lysine <=> [Dihydrolipoyllysine-residue succinyltransferase] S-glutaryldihydrolipoyllysine + CO2 (R01940, EC 1.2.4.-). Catalysed by 2-oxoadipate dehydrogenase E1 component: 127946691, dhtkd1 (128014587). Alternatively: 2-Oxoadipate + Thiamin diphosphate <=> 4-Carboxy-1-hydroxybutyryl-ThPP + CO2 (R13166, EC 1.2.4.-). Catalysed by 2-oxoadipate dehydrogenase E1 component: 127946691, dhtkd1. Then: 4-Carboxy-1-hydroxybutyryl-ThPP + Enzyme N6-(lipoyl)lysine <=> [Dihydrolipoyllysine-residue succinyltransferase] S-glutaryldihydrolipoyllysine + Thiamin diphosphate (R13167, EC 1.2.4.-). Catalysed by 2-oxoadipate dehydrogenase E1 component: 127946691, dhtkd1.
Step 6: [Dihydrolipoyllysine-residue succinyltransferase] S-glutaryldihydrolipoyllysine => Glutaryl-CoA. Glutaryl-CoA + Enzyme N6-(dihydrolipoyl)lysine <=> CoA + [Dihydrolipoyllysine-residue succinyltransferase] S-glutaryldihydrolipoyllysine (R02571, EC 2.3.1.61). Catalysed by 2-oxoglutarate dehydrogenase E2 component (dihydrolipoamide succinyltransferase): dlst, 127975807.
  Alternative to steps 5-6: 2-Oxoadipate <=> Glutaryl-CoA. 2-Oxoadipate + CoA + NAD+ <=> Glutaryl-CoA + CO2 + NADH + H+ (R01933, EC 1.2.1.-). Catalysed by dihydrolipoyl dehydrogenase: 127947448, dldh; 2-oxoglutarate dehydrogenase E2 component (dihydrolipoamide succinyltransferase): dlst, 127975807; 2-oxoadipate dehydrogenase E1 component: 127946691, dhtkd1.
Step 7: New starting compound: Enzyme N6-(dihydrolipoyl)lysine <=> Enzyme N6-(lipoyl)lysine. Reaction R07618 (127947448, dldh), as in step 6 of reaction sequence 6.
Step 8: From the product of step 6: Glutaryl-CoA <=> Crotonoyl-CoA. Glutaryl-CoA + Electron-transferring flavoprotein <=> Crotonoyl-CoA + Reduced electron-transferring flavoprotein + CO2 (R02488, EC 1.3.8.6). Catalysed by glutaryl-CoA dehydrogenase: gcdhb (127954454), 127959141, gcdha (128016128).
Step 9: Crotonoyl-CoA <=> (S)-3-Hydroxybutanoyl-CoA. Reaction R03026 (echs1, 128026219, ehhadh, 127933597, hadhaa, 127976195), as in step 26 of reaction sequence 2.
Step 10: (S)-3-Hydroxybutanoyl-CoA <=> Acetoacetyl-CoA. Reaction R01975 (hadh, ehhadh), as in step 27 of reaction sequence 2.

[Reaction sequence 12 (genes listed for only part of it)]
Step 1: L-Methionine <=> S-Adenosyl-L-methionine. Orthophosphate + Diphosphate + S-Adenosyl-L-methionine <=> ATP + L-Methionine + H2O (R00177, EC 2.5.1.6). Catalysed by S-adenosylmethionine synthetase: 127941653, mat2ab (127958003), mat2aa (127966171), 127970226, 127985659, 128021375, mat2al (128021449), 128026396.
Step 2: S-Adenosyl-L-methionine <=> S-Adenosylmethioninamine. S-Adenosyl-L-methionine + H+ <=> S-Adenosylmethioninamine + CO2 (R00178, EC 4.1.1.50). Catalysed by S-adenosylmethionine decarboxylase: 127938320, 127984368.
Step 3: S-Adenosylmethioninamine <=> 5'-Methylthioadenosine. S-Adenosylmethioninamine + Putrescine <=> 5'-Methylthioadenosine + Spermidine (R01920, EC 2.5.1.16). Catalysed by spermidine synthase: srm (127945000), 128012205.
Step 4: 5'-Methylthioadenosine <=> 5-Methylthio-D-ribose. Reaction R01401. No gene is listed for this step.
Step 5: 5-Methylthio-D-ribose <=> S-Methyl-5-thio-D-ribose 1-phosphate. Reaction R04143. No gene is listed for this step.
  Alternative to steps 4-5: 5'-Methylthioadenosine <=> S-Methyl-5-thio-D-ribose 1-phosphate. 5'-Methylthioadenosine + Orthophosphate <=> Adenine + S-Methyl-5-thio-D-ribose 1-phosphate (R01402, EC 2.4.2.28). Catalysed by 5'-methylthioadenosine phosphorylase: 127948891, 127951180; purine-nucleoside/S-methyl-5'-thioadenosine phosphorylase / adenosine deaminase: lacc1 (128019515).
Step 6: S-Methyl-5-thio-D-ribose 1-phosphate <=> S-Methyl-5-thio-D-ribulose 1-phosphate (R04420, EC 5.3.1.23). Catalysed by methylthioribose-1-phosphate isomerase: mri1 (127949506), 128019480.
Step 7: S-Methyl-5-thio-D-ribulose 1-phosphate <=> 2,3-Diketo-5-methylthiopentyl-1-phosphate. S-Methyl-5-thio-D-ribulose 1-phosphate <=> 2,3-Diketo-5-methylthiopentyl-1-phosphate + H2O (R07392, EC 4.2.1.109). Catalysed by methylthioribulose-1-phosphate dehydratase: 127962565, 128016602.
Step 8: 2,3-Diketo-5-methylthiopentyl-1-phosphate <=> 2-Hydroxy-3-keto-5-methylthiopentenyl-1-phosphate. Reaction R07393. No gene is listed for this step.
Step 9: 2-Hydroxy-3-keto-5-methylthiopentenyl-1-phosphate <=> 1,2-Dihydroxy-5-(methylthio)pent-1-en-3-one. Reaction R07394. No gene is listed for this step.
  Alternative to steps 8-9: 2,3-Diketo-5-methylthiopentyl-1-phosphate <=> 1,2-Dihydroxy-5-(methylthio)pent-1-en-3-one. 2,3-Diketo-5-methylthiopentyl-1-phosphate + H2O <=> 1,2-Dihydroxy-5-(methylthio)pent-1-en-3-one + Orthophosphate (R07395, EC 3.1.3.77). Catalysed by enolase-phosphatase E1: 127966841.
Step 10: 1,2-Dihydroxy-5-(methylthio)pent-1-en-3-one <=> 4-Methylthio-2-oxobutanoic acid. 1,2-Dihydroxy-5-(methylthio)pent-1-en-3-one + Oxygen <=> 4-Methylthio-2-oxobutanoic acid + Formate (R07364, EC 1.13.11.54). Catalysed by 1,2-dihydroxy-3-keto-5-methylthiopentene dioxygenase: adi1 (127976285).
Step 11: 4-Methylthio-2-oxobutanoic acid <=> L-Methionine. 4-Methylthio-2-oxobutanoic acid + L-Glutamate <=> L-Methionine + 2-Oxoglutarate (R07396, EC 2.6.1.5). Catalysed by tyrosine aminotransferase: 127934260, 127977307.

[Reaction sequence 13]
Step 1: L-Leucine <=> 4-Methyl-2-oxopentanoate. L-Leucine + 2-Oxoglutarate <=> 4-Methyl-2-oxopentanoate + L-Glutamate (R01090, EC 2.6.1.42). Catalysed by branched-chain amino acid aminotransferase: 127949023, 127953658, 127956780, 127974905.
Step 2: 4-Methyl-2-oxopentanoate + Enzyme N6-(lipoyl)lysine => [Dihydrolipoyllysine-residue (2-methylpropanoyl)transferase] S-(3-methylbutanoyl)dihydrolipoyllysine. 4-Methyl-2-oxopentanoate + Thiamin diphosphate <=> 3-Methyl-1-hydroxybutyl-ThPP + CO2 (R07601, EC 1.2.4.4). Catalysed by 2-oxoisovalerate dehydrogenase E1 component subunit alpha: 127934021, bckdha (127977757); 2-oxoisovalerate dehydrogenase E1 component subunit beta: 128030913. Then: 3-Methyl-1-hydroxybutyl-ThPP + Enzyme N6-(lipoyl)lysine <=> [Dihydrolipoyllysine-residue (2-methylpropanoyl)transferase] S-(3-methylbutanoyl)dihydrolipoyllysine + Thiamin diphosphate (R07602, EC 1.2.4.4). Catalysed by 2-oxoisovalerate dehydrogenase E1 component subunit alpha: 127934021, bckdha; 2-oxoisovalerate dehydrogenase E1 component subunit beta: 128030913.

Name of this pathway: Metabolic pathways - Carassius gibelio (silver crucian carp)
KEGG pathway cgib01100
